One subsystem of AGORA2 Clostridium hathewayi DSM 13479, a genome-scale metabolic model of Clostridium hathewayi DSM 13479, version 2.01: 155 reactions and 251 genes (part 2 of 2).

67. Glycyl-L-methionine transport via ABC system
   ATP [cytosol] + Glycyl-L-methionine [extracellular space] + H2O [cytosol] → ADP [cytosol] + Glycyl-L-methionine [cytosol] + H+ [cytosol] + phosphate [cytosol]
   Genes: (g.26553.CDS.380 or g.26553.CDS.1975 or g.26553.CDS.3192 or g.26553.CDS.2390 or g.26553.CDS.2205 or g.26553.CDS.632 or g.26553.CDS.1363 or g.26553.CDS.5149 or g.26553.CDS.3260 or g.26553.CDS.4140 or g.26553.CDS.4061 or g.26553.CDS.2311) or (g.26553.CDS.3172 or g.26553.CDS.811 or g.26553.CDS.1699 or g.26553.CDS.1786) or (g.26553.CDS.2693 or g.26553.CDS.3263 or g.26553.CDS.498 or g.26553.CDS.3732 or g.26553.CDS.3657 or g.26553.CDS.4239 or g.26553.CDS.2018 or g.26553.CDS.110 or g.26553.CDS.1164 or g.26553.CDS.92 or g.26553.CDS.1170 or g.26553.CDS.2717 or g.26553.CDS.2916 or g.26553.CDS.5011 or g.26553.CDS.4196) or g.26553.CDS.826 or (g.26553.CDS.3669 or g.26553.CDS.1475 or g.26553.CDS.6166 or g.26553.CDS.1064 or g.26553.CDS.76 or g.26553.CDS.3914)

68. Glycyl-L-phenylalanine transport via ABC system
   ATP [cytosol] + Glycylphenylalanine [extracellular space] + H2O [cytosol] → ADP [cytosol] + Glycylphenylalanine [cytosol] + H+ [cytosol] + phosphate [cytosol]
   Genes: (g.26553.CDS.632 or g.26553.CDS.1363 or g.26553.CDS.5149 or g.26553.CDS.3260 or g.26553.CDS.4140 or g.26553.CDS.4061 or g.26553.CDS.2311 or g.26553.CDS.380 or g.26553.CDS.1975 or g.26553.CDS.3192 or g.26553.CDS.2390 or g.26553.CDS.2205) or (g.26553.CDS.1699 or g.26553.CDS.811 or g.26553.CDS.1786 or g.26553.CDS.3172) or (g.26553.CDS.3732 or g.26553.CDS.3263 or g.26553.CDS.498 or g.26553.CDS.2693 or g.26553.CDS.4196 or g.26553.CDS.2717 or g.26553.CDS.5011 or g.26553.CDS.2916 or g.26553.CDS.1170 or g.26553.CDS.92 or g.26553.CDS.3657 or g.26553.CDS.4239 or g.26553.CDS.1164 or g.26553.CDS.110 or g.26553.CDS.2018) or g.26553.CDS.826 or (g.26553.CDS.76 or g.26553.CDS.3914 or g.26553.CDS.3669 or g.26553.CDS.1064 or g.26553.CDS.6166 or g.26553.CDS.1475)

69. Glycyl-L-proline transport via ABC system
   ATP [cytosol] + Glycylproline [extracellular space] + H2O [cytosol] → ADP [cytosol] + Glycylproline [cytosol] + H+ [cytosol] + phosphate [cytosol]
   Genes: (g.26553.CDS.380 or g.26553.CDS.1975 or g.26553.CDS.2390 or g.26553.CDS.3192 or g.26553.CDS.2205 or g.26553.CDS.3260 or g.26553.CDS.4140 or g.26553.CDS.4061 or g.26553.CDS.2311 or g.26553.CDS.632 or g.26553.CDS.1363 or g.26553.CDS.5149) or (g.26553.CDS.1699 or g.26553.CDS.811 or g.26553.CDS.1786 or g.26553.CDS.3172) or (g.26553.CDS.4196 or g.26553.CDS.2717 or g.26553.CDS.2916 or g.26553.CDS.5011 or g.26553.CDS.92 or g.26553.CDS.1170 or g.26553.CDS.3657 or g.26553.CDS.4239 or g.26553.CDS.2018 or g.26553.CDS.110 or g.26553.CDS.1164 or g.26553.CDS.3732 or g.26553.CDS.498 or g.26553.CDS.3263 or g.26553.CDS.2693) or g.26553.CDS.826 or (g.26553.CDS.3914 or g.26553.CDS.76 or g.26553.CDS.6166 or g.26553.CDS.1064 or g.26553.CDS.1475 or g.26553.CDS.3669)

70. Glycyl-L-tyrosine transport via ABC system
   ATP [cytosol] + Glycyl-L-tyrosine [extracellular space] + H2O [cytosol] → ADP [cytosol] + Glycyl-L-tyrosine [cytosol] + H+ [cytosol] + phosphate [cytosol]
   Genes: (g.26553.CDS.380 or g.26553.CDS.1975 or g.26553.CDS.2390 or g.26553.CDS.2205 or g.26553.CDS.3192 or g.26553.CDS.4140 or g.26553.CDS.3260 or g.26553.CDS.4061 or g.26553.CDS.2311 or g.26553.CDS.632 or g.26553.CDS.1363 or g.26553.CDS.5149) or (g.26553.CDS.3172 or g.26553.CDS.1786 or g.26553.CDS.1699 or g.26553.CDS.811) or (g.26553.CDS.2693 or g.26553.CDS.3263 or g.26553.CDS.498 or g.26553.CDS.3732 or g.26553.CDS.3657 or g.26553.CDS.4239 or g.26553.CDS.2018 or g.26553.CDS.110 or g.26553.CDS.1164 or g.26553.CDS.1170 or g.26553.CDS.92 or g.26553.CDS.5011 or g.26553.CDS.2717 or g.26553.CDS.2916 or g.26553.CDS.4196) or g.26553.CDS.826 or (g.26553.CDS.76 or g.26553.CDS.3914 or g.26553.CDS.1475 or g.26553.CDS.1064 or g.26553.CDS.6166 or g.26553.CDS.3669)

71. guanine transport in via proton symport
   Guanine [extracellular space] + H+ [extracellular space] → Guanine [cytosol] + H+ [cytosol]

72. H2O Transport via Diffusion
   H2O [extracellular space] ⇌ H2O [cytosol]

73. hydrogen transport
   Hydrogen [cytosol] ⇌ Hydrogen [extracellular space]

74. Heme transport via ABC system, EC 3.6.3.41
   ATP [cytosol] + H2O [cytosol] + Protoheme [extracellular space] → ADP [cytosol] + H+ [cytosol] + Protoheme [cytosol] + phosphate [cytosol]

75. hexanesulfonate transport via ABC system
   ATP [cytosol] + H2O [cytosol] + hexanesulfonate [extracellular space] → ADP [cytosol] + H+ [cytosol] + hexanesulfonate [cytosol] + phosphate [cytosol]
   Genes: unknown genes and (g.26553.CDS.2948 or g.26553.CDS.3226)

76. Mercury (Hg+2) ABC transporter
   ATP [cytosol] + H2O [cytosol] + Hg2+ [cytosol] → ADP [cytosol] + H+ [cytosol] + Hg2+ [extracellular space] + phosphate [cytosol]
   Genes: g.26553.CDS.4736 or g.26553.CDS.2246 or g.26553.CDS.6234

77. Hypoxanthine Transport
   Hypoxanthine [extracellular space] ⇌ Hypoxanthine [cytosol]
   Genes: g.26553.CDS.4228 or g.26553.CDS.1409

78. L-isoleucine transport via ABC system
   ATP [cytosol] + H2O [cytosol] + L-isoleucine [extracellular space] → ADP [cytosol] + H+ [cytosol] + L-isoleucine [cytosol] + phosphate [cytosol]
   Genes: g.26553.CDS.4117 or g.26553.CDS.4689 or g.26553.CDS.4904 or g.26553.CDS.4706 or g.26553.CDS.4475

79. L-isoleucine reversible transport via proton symport
   H+ [extracellular space] + L-isoleucine [extracellular space] ⇌ H+ [cytosol] + L-isoleucine [cytosol]
   Genes: g.26553.CDS.1503 or g.26553.CDS.3189

80. isethionate transport via ABC system
   ATP [cytosol] + H2O [cytosol] + Isethionic acid [extracellular space] → ADP [cytosol] + H+ [cytosol] + Isethionic acid [cytosol] + phosphate [cytosol]
   Genes: unknown genes and (g.26553.CDS.3226 or g.26553.CDS.2948)

81. lactose transport via ABC system (import)
   ATP [cytosol] + H2O [cytosol] + Lactose [extracellular space] → ADP [cytosol] + H+ [cytosol] + Lactose [cytosol] + phosphate [cytosol]
   Genes: (g.26553.CDS.277 or g.26553.CDS.5021 or g.26553.CDS.3674 or g.26553.CDS.5218) and (g.26553.CDS.188 or g.26553.CDS.4289) and (g.26553.CDS.5176 or g.26553.CDS.4634 or g.26553.CDS.962 or g.26553.CDS.3567 or g.26553.CDS.1044)

82. L-cysteate transport via ABC system
   L-cysteate(1-) [extracellular space] + ATP [cytosol] + H2O [cytosol] → L-cysteate(1-) [cytosol] + ADP [cytosol] + H+ [cytosol] + phosphate [cytosol]
   Genes: unknown genes and (g.26553.CDS.2948 or g.26553.CDS.3226)

83. L-leucine transport via ABC system
   ATP [cytosol] + H2O [cytosol] + L-leucine [extracellular space] → ADP [cytosol] + H+ [cytosol] + L-leucine [cytosol] + phosphate [cytosol]
   Genes: g.26553.CDS.4117 or g.26553.CDS.4689 or g.26553.CDS.4904 or g.26553.CDS.4706 or g.26553.CDS.4475

84. L-leucine reversible transport via proton symport
   H+ [extracellular space] + L-leucine [extracellular space] ⇌ H+ [cytosol] + L-leucine [cytosol]
   Genes: g.26553.CDS.1503 or g.26553.CDS.3189

85. maltohexaose transport via ABC system
   ATP [cytosol] + H2O [cytosol] + Maltohexaose [extracellular space] → ADP [cytosol] + H+ [cytosol] + Maltohexaose [cytosol] + phosphate [cytosol]
   Genes: (g.26553.CDS.5525 or g.26553.CDS.5046 or g.26553.CDS.1722 or g.26553.CDS.65 or g.26553.CDS.3291 or g.26553.CDS.3630 or g.26553.CDS.1352) or (g.26553.CDS.1227 or g.26553.CDS.1993 or g.26553.CDS.5164 or g.26553.CDS.3563 or g.26553.CDS.1216 or g.26553.CDS.3175 or g.26553.CDS.5655 or g.26553.CDS.5881 or g.26553.CDS.1162 or g.26553.CDS.847 or g.26553.CDS.4638 or g.26553.CDS.913 or g.26553.CDS.1189 or g.26553.CDS.3257 or g.26553.CDS.4156 or g.26553.CDS.84 or g.26553.CDS.1654 or g.26553.CDS.2690) or (g.26553.CDS.5208 or g.26553.CDS.79 or g.26553.CDS.1213)

86. Maltotriose transport via ABC system, EC 3.6.3
   ATP [cytosol] + H2O [cytosol] + maltotriose [extracellular space] → ADP [cytosol] + H+ [cytosol] + maltotriose [cytosol] + phosphate [cytosol]
   Genes: (g.26553.CDS.5208 or g.26553.CDS.1213 or g.26553.CDS.79) and unknown gene and (g.26553.CDS.1654 or g.26553.CDS.2690 or g.26553.CDS.3257 or g.26553.CDS.4638 or g.26553.CDS.913 or g.26553.CDS.1189 or g.26553.CDS.84 or g.26553.CDS.4156 or g.26553.CDS.3175 or g.26553.CDS.1162 or g.26553.CDS.5655 or g.26553.CDS.5881 or g.26553.CDS.847 or g.26553.CDS.1993 or g.26553.CDS.1227 or g.26553.CDS.5164 or g.26553.CDS.1216 or g.26553.CDS.3563) and (g.26553.CDS.5525 or g.26553.CDS.5046 or g.26553.CDS.1722 or g.26553.CDS.65 or g.26553.CDS.3291 or g.26553.CDS.3630 or g.26553.CDS.1352)

87. maltose transport via ABC system, EC 3.6.3.19
   ATP [cytosol] + H2O [cytosol] + Maltose [extracellular space] → ADP [cytosol] + H+ [cytosol] + Maltose [cytosol] + phosphate [cytosol]
   Genes: ((g.26553.CDS.5511 or g.26553.CDS.1254 or g.26553.CDS.5638 or g.26553.CDS.1115 or g.26553.CDS.593 or g.26553.CDS.1132 or g.26553.CDS.591) and (g.26553.CDS.824 or g.26553.CDS.732 or g.26553.CDS.1329 or g.26553.CDS.252) and (g.26553.CDS.5618 or g.26553.CDS.3235 or g.26553.CDS.1112)) or g.26553.CDS.3073 or ((g.26553.CDS.1044 or g.26553.CDS.3567 or g.26553.CDS.4634 or g.26553.CDS.962 or g.26553.CDS.5176) and (g.26553.CDS.188 or g.26553.CDS.4289) and (g.26553.CDS.277 or g.26553.CDS.5021 or g.26553.CDS.3674 or g.26553.CDS.5218)) or ((g.26553.CDS.1216 or g.26553.CDS.3563 or g.26553.CDS.5164 or g.26553.CDS.1993 or g.26553.CDS.1227 or g.26553.CDS.847 or g.26553.CDS.1162 or g.26553.CDS.5881 or g.26553.CDS.5655 or g.26553.CDS.3175 or g.26553.CDS.4156 or g.26553.CDS.84 or g.26553.CDS.3257 or g.26553.CDS.1189 or g.26553.CDS.4638 or g.26553.CDS.913 or g.26553.CDS.2690 or g.26553.CDS.1654) and (g.26553.CDS.1352 or g.26553.CDS.3630 or g.26553.CDS.3291 or g.26553.CDS.65 or g.26553.CDS.1722 or g.26553.CDS.5046 or g.26553.CDS.5525) and (g.26553.CDS.79 or g.26553.CDS.1213 or g.26553.CDS.5208))

88. maltose transport via PEP:Pyr PTS
   Maltose [extracellular space] + Phosphoenolpyruvate [cytosol] → Maltose 6-phosphate [cytosol] + Pyruvate [cytosol]
   Genes: g.26553.CDS.2593 and unknown genes

89. mannotriose transport via ABC transporter
   ATP [cytosol] + H2O [cytosol] + mannotriose (beta-1,4) [extracellular space] → ADP [cytosol] + H+ [cytosol] + mannotriose (beta-1,4) [cytosol] + phosphate [cytosol]

90. mannose transport via ABC transporter
   ATP [cytosol] + H2O [cytosol] + D-Mannose [extracellular space] → ADP [cytosol] + H+ [cytosol] + D-Mannose [cytosol] + phosphate [cytosol]

91. D-mannose transport via PEP:Pyr PTS
   D-Mannose [extracellular space] + Phosphoenolpyruvate [cytosol] → D-Mannose 6-phosphate [cytosol] + Pyruvate [cytosol]
   Genes: (g.26553.CDS.505 or g.26553.CDS.756) or (g.26553.CDS.392 and unknown gene and (g.26553.CDS.276 or g.26553.CDS.857) and g.26553.CDS.2593 and (g.26553.CDS.387 or g.26553.CDS.988))

92. Melibiose transport in via symport, reversible
   H+ [extracellular space] + Melibiose [extracellular space] ⇌ H+ [cytosol] + Melibiose [cytosol]
   Genes: g.26553.CDS.4986 or g.26553.CDS.3776 or g.26553.CDS.3451 or g.26553.CDS.2967

93. L-methionyl-L-alanine transport via ABC system
   ATP [cytosol] + H2O [cytosol] + L-methionyl-L-alanine [extracellular space] → ADP [cytosol] + H+ [cytosol] + L-methionyl-L-alanine [cytosol] + phosphate [cytosol]
   Genes: (g.26553.CDS.2390 or g.26553.CDS.2205 or g.26553.CDS.3192 or g.26553.CDS.380 or g.26553.CDS.1975 or g.26553.CDS.4061 or g.26553.CDS.2311 or g.26553.CDS.3260 or g.26553.CDS.4140 or g.26553.CDS.5149 or g.26553.CDS.632 or g.26553.CDS.1363) or (g.26553.CDS.3172 or g.26553.CDS.1699 or g.26553.CDS.811 or g.26553.CDS.1786) or (g.26553.CDS.2916 or g.26553.CDS.2717 or g.26553.CDS.5011 or g.26553.CDS.4196 or g.26553.CDS.4239 or g.26553.CDS.3657 or g.26553.CDS.1164 or g.26553.CDS.2018 or g.26553.CDS.110 or g.26553.CDS.92 or g.26553.CDS.1170 or g.26553.CDS.3732 or g.26553.CDS.2693 or g.26553.CDS.498 or g.26553.CDS.3263) or g.26553.CDS.826 or (g.26553.CDS.3914 or g.26553.CDS.76 or g.26553.CDS.6166 or g.26553.CDS.1064 or g.26553.CDS.1475 or g.26553.CDS.3669)

94. D-methionine transport via ABC system
   ATP [cytosol] + H2O [cytosol] + D-Methionine [extracellular space] → ADP [cytosol] + H+ [cytosol] + D-Methionine [cytosol] + phosphate [cytosol]
   Genes: g.26553.CDS.5570 and g.26553.CDS.5742 and unknown gene

95. L-methionine S-oxide transport via ABC system
   ATP [cytosol] + H2O [cytosol] + L-Methionine Sulfoxide [extracellular space] → ADP [cytosol] + H+ [cytosol] + L-Methionine Sulfoxide [cytosol] + phosphate [cytosol]
   Genes: unknown gene and g.26553.CDS.5570 and g.26553.CDS.5742

96. L-methionine R-oxide transport via ABC system
   ATP [cytosol] + H2O [cytosol] + L-methionine-R-sulfoxide [extracellular space] → ADP [cytosol] + H+ [cytosol] + L-methionine-R-sulfoxide [cytosol] + phosphate [cytosol]
   Genes: unknown gene and g.26553.CDS.5742 and g.26553.CDS.5570

97. L-methionine transport via ABC system
   ATP [cytosol] + H2O [cytosol] + L-methionine [extracellular space] → ADP [cytosol] + H+ [cytosol] + L-methionine [cytosol] + phosphate [cytosol]
   Genes: g.26553.CDS.5570 and g.26553.CDS.5742 and unknown gene

98. Menaquinone secretion (menaquinone 7)
   Menaquinone 7 [extracellular space] → Menaquinone 7 [cytosol]

99. mannitol transport via PEP:Pyr PTS
   D-Mannitol [extracellular space] + Phosphoenolpyruvate [cytosol] → D-Mannitol 1-phosphate [cytosol] + Pyruvate [cytosol]
   Genes: unknown genes and g.26553.CDS.2593 and unknown gene

100. manganese transport in via proton symport
   H+ [extracellular space] + Mn2+ [extracellular space] → H+ [cytosol] + Mn2+ [cytosol]
   Genes: g.26553.CDS.2471

101. MOPS transport via ABC system
   ATP [cytosol] + H2O [cytosol] + 3-(n-Morpholino)Propanesulfonic Acid [extracellular space] → ADP [cytosol] + H+ [cytosol] + 3-(n-Morpholino)Propanesulfonic Acid [cytosol] + phosphate [cytosol]
   Genes: unknown genes and (g.26553.CDS.3226 or g.26553.CDS.2948)

102. methanesulfonate transport via ABC system (periplasm)
   ATP [cytosol] + H2O [cytosol] + methanesulfonate [extracellular space] → ADP [cytosol] + H+ [cytosol] + methanesulfonate [cytosol] + phosphate [cytosol]
   Genes: (g.26553.CDS.2948 or g.26553.CDS.3226) and unknown genes

103. Nicotinic acid transport by proton symport reversible
   H+ [cytosol] + Nicotinate [cytosol] ⇌ H+ [extracellular space] + Nicotinate [extracellular space]

104. Sodium Proton Antiporter (H:Na Is 1:1)
   H+ [extracellular space] + Sodium [cytosol] ⇌ H+ [cytosol] + Sodium [extracellular space]
   Genes: unknown gene and (g.26553.CDS.3354 or g.26553.CDS.5806)

105. Transport of Ammonium ion, EC 3.2.1.18
   Ammonium [extracellular space] ⇌ Ammonium [cytosol]

106. O2 Transport (Diffusion)
   O2 [extracellular space] ⇌ O2 [cytosol]

107. Octadecanoate transport via proton symport
   H+ [extracellular space] + octadecanoate (n-C18:0) [extracellular space] → H+ [cytosol] + octadecanoate (n-C18:0) [cytosol]

108. ornithine transport via ABC system, EC 3.6.3.21
   ATP [cytosol] + H2O [cytosol] + Ornithine [extracellular space] → ADP [cytosol] + H+ [cytosol] + Ornithine [cytosol] + phosphate [cytosol]
   Genes: g.26553.CDS.5368

109. Lead (Pb+2) ABC transporter
   ATP [cytosol] + H2O [cytosol] + Lead [cytosol] → ADP [cytosol] + H+ [cytosol] + Lead [extracellular space] + phosphate [cytosol]
   Genes: g.26553.CDS.6234 or g.26553.CDS.2246 or g.26553.CDS.4736

110. L-phenylalanine reversible transport via proton symport
   H+ [extracellular space] + L-phenylalanine [extracellular space] ⇌ H+ [cytosol] + L-phenylalanine [cytosol]

111. phosphate transport via ABC system, EC 3.6.3.27
   ATP [cytosol] + H2O [cytosol] + phosphate [extracellular space] → ADP [cytosol] + H+ [cytosol] + 2 phosphate [cytosol]
   Genes: g.26553.CDS.4853 and (g.26553.CDS.582 or g.26553.CDS.448 or g.26553.CDS.4157) and g.26553.CDS.4472 and g.26553.CDS.4062

112. PIt6b irreversible
   H+ [extracellular space] + phosphate [extracellular space] → H+ [cytosol] + phosphate [cytosol]
   Genes: g.26553.CDS.2617

113. PIt7ir
   3 Sodium [extracellular space] + phosphate [extracellular space] → 3 Sodium [cytosol] + phosphate [cytosol]
   Genes: g.26553.CDS.6245 or g.26553.CDS.368 or g.26553.CDS.2147

114. Diphosphate export via proton symport
   H+ [cytosol] + Diphosphate [cytosol] → H+ [extracellular space] + Diphosphate [extracellular space]
   Genes: g.26553.CDS.2617

115. L-proline transport via ABC system
   ATP [cytosol] + H2O [cytosol] + L-proline [extracellular space] → ADP [cytosol] + H+ [cytosol] + phosphate [cytosol] + L-proline [cytosol]
   Genes: (g.26553.CDS.2197 or g.26553.CDS.370) or g.26553.CDS.2802

116. Putrescine-ABC transport, EC 3.6.3.31
   ATP [cytosol] + H2O [cytosol] + Putrescine [extracellular space] → ADP [cytosol] + H+ [cytosol] + phosphate [cytosol] + Putrescine [cytosol]
   Genes: unknown gene and (g.26553.CDS.3800 or g.26553.CDS.6164) and (g.26553.CDS.3127 or g.26553.CDS.755) and (g.26553.CDS.780 or g.26553.CDS.30 or g.26553.CDS.1094 or g.26553.CDS.6172 or g.26553.CDS.5834) and (g.26553.CDS.3419 or g.26553.CDS.442) and unknown genes

117. Pyridoxamine transport via ECF transporter
   ATP [cytosol] + H2O [cytosol] + Pyridoxamine [extracellular space] → ADP [cytosol] + H+ [cytosol] + phosphate [cytosol] + Pyridoxamine [cytosol]

118. Pyridoxine transport via ECF transporter
   ATP [cytosol] + H2O [cytosol] + Pyridoxine [extracellular space] → ADP [cytosol] + H+ [cytosol] + phosphate [cytosol] + Pyridoxine [cytosol]

119. Pyridoxal transport via ECF transporter
   ATP [cytosol] + H2O [cytosol] + Pyridoxal [extracellular space] → ADP [cytosol] + H+ [cytosol] + phosphate [cytosol] + Pyridoxal [cytosol]

120. Ubiquinone-8 uptake via ABC transporter
   ATP [cytosol] + H2O [cytosol] + Ubiquinone-8 [extracellular space] → ADP [cytosol] + H+ [cytosol] + phosphate [cytosol] + Ubiquinone-8 [cytosol]

121. raffinose transport via ABC system (import)
   ATP [cytosol] + H2O [cytosol] + Raffinose [extracellular space] → ADP [cytosol] + H+ [cytosol] + phosphate [cytosol] + Raffinose [cytosol]

122. riboflavin transport in via proton symport reversible
   H+ [extracellular space] + Riboflavin [extracellular space] ⇌ H+ [cytosol] + Riboflavin [cytosol]
   Genes: g.26553.CDS.4776

123. L-rhamnose transport via proton symport
   H+ [extracellular space] + L-Rhamnose [extracellular space] ⇌ H+ [cytosol] + L-Rhamnose [cytosol]

124. salicin transport via PEP:Pyr PTS
   Phosphoenolpyruvate [cytosol] + Salicin [extracellular space] → Pyruvate [cytosol] + Salicin 6-phosphate [cytosol]
   Genes: unknown gene and (g.26553.CDS.581 or g.26553.CDS.2367 or g.26553.CDS.5968 or g.26553.CDS.260 or g.26553.CDS.3326 or g.26553.CDS.3582) and g.26553.CDS.2593 and (g.26553.CDS.3582 or g.26553.CDS.3326 or g.26553.CDS.260 or g.26553.CDS.2367 or g.26553.CDS.5968 or g.26553.CDS.581) and (g.26553.CDS.2367 or g.26553.CDS.5968 or g.26553.CDS.581 or g.26553.CDS.3582 or g.26553.CDS.260 or g.26553.CDS.3326)

125. L-sorbitol transport via passive diffusion
   L-Sorbitol (iMM904) [extracellular space] ⇌ L-Sorbitol (iMM904) [cytosol]
   Genes: g.26553.CDS.1862

126. D sorbitol transport via PEPPyr PTS
   Phosphoenolpyruvate [cytosol] + D-glucitol [extracellular space] → Pyruvate [cytosol] + D-Sorbitol 6-phosphate [cytosol]
   Genes: g.26553.CDS.2593 and unknown genes

127. D sorbitol transport in via proton symport
   H+ [extracellular space] + D-glucitol [extracellular space] ⇌ H+ [cytosol] + D-glucitol [cytosol]
   Genes: g.26553.CDS.1862

128. Siroheme transport via ABC system
   ATP [cytosol] + H2O [cytosol] + Siroheme [extracellular space] → ADP [cytosol] + H+ [cytosol] + phosphate [cytosol] + Siroheme [cytosol]

129. sulfate transport in via proton symport
   H+ [extracellular space] + sulfate [extracellular space] ⇌ H+ [cytosol] + sulfate [cytosol]

130. spermidine transport via ABC system, EC 3.6.3.31
   ATP [cytosol] + H2O [cytosol] + Spermidine [extracellular space] → ADP [cytosol] + H+ [cytosol] + phosphate [cytosol] + Spermidine [cytosol]
   Genes: (g.26553.CDS.442 or g.26553.CDS.3419) and unknown genes and (g.26553.CDS.3800 or g.26553.CDS.6164) and (g.26553.CDS.3127 or g.26553.CDS.755) and (g.26553.CDS.1094 or g.26553.CDS.780 or g.26553.CDS.30 or g.26553.CDS.5834 or g.26553.CDS.6172)

131. stachyose transport via ABC system (import)
   ATP [cytosol] + H2O [cytosol] + Stachyose [extracellular space] → ADP [cytosol] + H+ [cytosol] + phosphate [cytosol] + Stachyose [cytosol]

132. succinate transport via proton symport
   H+ [extracellular space] + Succinate [extracellular space] ⇌ H+ [cytosol] + Succinate [cytosol]

133. sucrose transport via PEP:Pyr PTS, EC 2.7.1.69
   Phosphoenolpyruvate [cytosol] + Sucrose [extracellular space] → Pyruvate [cytosol] + Sucrose 6-phosphate [cytosol]
   Genes: g.26553.CDS.2593 and unknown genes

134. sulfoacetate transport via ABC system
   ATP [cytosol] + H2O [cytosol] + sulfoacetate [extracellular space] → ADP [cytosol] + H+ [cytosol] + phosphate [cytosol] + sulfoacetate [cytosol]
   Genes: (g.26553.CDS.2948 or g.26553.CDS.3226) and unknown genes

135. taurine transport via ABC system, EC 3.6.3.36
   ATP [cytosol] + H2O [cytosol] + Taurine [extracellular space] → ADP [cytosol] + H+ [cytosol] + phosphate [cytosol] + Taurine [cytosol]
   Genes: unknown genes and (g.26553.CDS.3226 or g.26553.CDS.2948)) or g.26553.CDS.2781

136. Thiamine Transport in via Proton Antiport
   H+ [cytosol] + Thiamin [extracellular space] ⇌ H+ [extracellular space] + Thiamin [cytosol]

137. L-threonine reversible transport via proton symport
   H+ [extracellular space] + L-threonine [extracellular space] ⇌ H+ [cytosol] + L-threonine [cytosol]

138. Trimethylamine transport via proton symport, reversible
   H+ [extracellular space] + trimethylamine [extracellular space] ⇌ H+ [cytosol] + trimethylamine [cytosol]

139. trehalose transport via PEP:Pyr PTS, EC 2.7.1.69
   Phosphoenolpyruvate [cytosol] + Trehalose [extracellular space] → Pyruvate [cytosol] + alpha,alpha-Trehalose 6-phosphate [cytosol]
   Genes: g.26553.CDS.4699 and g.26553.CDS.2593 and unknown gene and g.26553.CDS.4699

140. L-tyrosine reversible transport via proton symport
   H+ [extracellular space] + L-tyrosine [extracellular space] ⇌ H+ [cytosol] + L-tyrosine [cytosol]

141. uracil transport in via proton symport
   H+ [extracellular space] + uracil [extracellular space] → H+ [cytosol] + uracil [cytosol]
   Genes: g.26553.CDS.4542

142. L-valine transport via ABC system
   ATP [cytosol] + H2O [cytosol] + L-valine [extracellular space] → ADP [cytosol] + H+ [cytosol] + phosphate [cytosol] + L-valine [cytosol]
   Genes: g.26553.CDS.4117 or g.26553.CDS.4689 or g.26553.CDS.4904 or g.26553.CDS.4706 or g.26553.CDS.4475

143. L-valine reversible transport via proton symport
   H+ [extracellular space] + L-valine [extracellular space] ⇌ H+ [cytosol] + L-valine [cytosol]
   Genes: g.26553.CDS.1503 or g.26553.CDS.3189

144. xanthine transport in via proton symport
   H+ [extracellular space] + Xanthine [extracellular space] → H+ [cytosol] + Xanthine [cytosol]
   Genes: g.26553.CDS.1657

145. D-xylose transport via ABC system
   ATP [cytosol] + H2O [cytosol] + aldehydo-D-xylose [extracellular space] → ADP [cytosol] + H+ [cytosol] + phosphate [cytosol] + aldehydo-D-xylose [cytosol]

146. Major Facilitator (Mfs) Tcdb:2.A.18.6.3
   L-glutamate [extracellular space] + Sodium [extracellular space] → L-glutamate [cytosol] + Sodium [cytosol]
   Genes: g.26553.CDS.1066

147. Major Facilitator(MFS) TCDB:2.A.1.14.6
   Chloride [extracellular space] ⇌ Chloride [cytosol]
   Genes: g.26553.CDS.1077

148. Copper transport via ABC system, EC 3.6.3.4
   ATP [cytosol] + Cu2+ [extracellular space] + H2O [cytosol] → ADP [cytosol] + Cu2+ [cytosol] + H+ [cytosol] + phosphate [cytosol]
   Genes: g.26553.CDS.2246 or g.26553.CDS.6234 or g.26553.CDS.4736

149. Copper export via ATPase, EC 3.6.3, 3.6.3.4
   ATP [cytosol] + Cu2+ [cytosol] + H2O [cytosol] → ADP [cytosol] + Cu2+ [extracellular space] + H+ [cytosol] + phosphate [cytosol]
   Genes: g.26553.CDS.4736 or g.26553.CDS.6234 or g.26553.CDS.2246

150. L-lysine transport via ABC system, EC 3.6.3.21
   ATP [cytosol] + H2O [cytosol] + L-lysine [extracellular space] → ADP [cytosol] + H+ [cytosol] + L-lysine [cytosol] + phosphate [cytosol]
   Genes: g.26553.CDS.5368

151. L-lysine transport out via proton antiport reversible
   H+ [extracellular space] + L-lysine [cytosol] ⇌ H+ [cytosol] + L-lysine [extracellular space]
   Genes: g.26553.CDS.5116

152. magnesium transport via ABC system, EC 3.6.3.2
   ATP [cytosol] + H2O [cytosol] + magnesium [extracellular space] → ADP [cytosol] + H+ [cytosol] + magnesium [cytosol] + phosphate [cytosol]

153. magnesium transport in/out via permease (no H+)
   magnesium [cytosol] ⇌ magnesium [extracellular space]
   Genes: g.26553.CDS.4232 or (g.26553.CDS.5893 or g.26553.CDS.5746 or g.26553.CDS.609)

154. D-ribose transport out via ABC system
   ATP [cytosol] + H2O [cytosol] + D-ribose [cytosol] → ADP [cytosol] + H+ [cytosol] + phosphate [cytosol] + D-ribose [extracellular space]
   Genes: unknown genes and (g.26553.CDS.1474 or g.26553.CDS.3131 or g.26553.CDS.1767 or g.26553.CDS.1727 or g.26553.CDS.1914) and (g.26553.CDS.239 or g.26553.CDS.3090 or g.26553.CDS.4175 or g.26553.CDS.1198 or g.26553.CDS.1777)

155. D-ribose transport via ABC system, EC 3.6.3.17
   ATP [cytosol] + H2O [cytosol] + D-ribose [extracellular space] → ADP [cytosol] + H+ [cytosol] + phosphate [cytosol] + D-ribose [cytosol]
   Genes: (g.26553.CDS.3131 or g.26553.CDS.1474 or g.26553.CDS.1914 or g.26553.CDS.1767 or g.26553.CDS.1727) and unknown genes and (g.26553.CDS.1198 or g.26553.CDS.3090 or g.26553.CDS.239 or g.26553.CDS.4175 or g.26553.CDS.1777)

Subsystem: Transport, extracellular